AGORA 1.03 Microbacterium paraoxydans 77MFTsu3.2: Urea cycle
Organism: Microbacterium paraoxydans 77MFTsu3.2
7 reactions and 7 genes.

1. N-acetylglutamate synthase, EC 2.3.1.1
   Acetyl-CoA + L-glutamate(1-) → N-acetyl-L-glutamate(2-) + CoA + H+  (cytosol)
   Genes: 1151126.3.peg.1791 or 1151126.3.peg.3340

2. N-acetyl-g-glutamyl-phosphate reductase, EC 1.2.1.38
   2-acetamido-5-oxopentanoate + NADP+ + phosphate ⇌ N-acetyl-L-gamma-glutamyl phosphate(3-) + H+ + NADPH  (cytosol)
   Genes: 1151126.3.peg.1790

3. Arginase, EC 3.5.3.1
   L-argininium(1+) + H2O → Ornithine + Urea  (cytosol)
   Genes: g.29982.CDS.3181

4. ornithine carbamoyltransferase, EC 2.1.3.3
   Carbamoyl phosphate + Ornithine ⇌ L-citrulline + H+ + phosphate  (cytosol)
   Genes: g.29982.CDS.1749

5. Ornithine Decarboxylase, EC 4.1.1.17
   H+ + Ornithine → CO2 + Putrescine  (cytosol)
   Genes: g.29982.CDS.3374

6. Spermidine Synthase, EC 2.5.1.16
   S-Adenosylmethioninamine + Putrescine → 5-Methylthioadenosine + H+ + Spermidine  (cytosol)
   Genes: g.29982.CDS.738

7. L-Glutamate 5-Semialdehyde Dehydratase (Spontaneous)
   L-Glutamate 5-semialdehyde → 1-Pyrroline-5-carboxylate + H2O + H+  (cytosol)
   Genes: unknown gene

Genes: 1151126.3.peg.1791, 1151126.3.peg.3340, 1151126.3.peg.1790, g.29982.CDS.3181, g.29982.CDS.1749, g.29982.CDS.3374, g.29982.CDS.738